AGORA2 Bifidobacterium mongoliense DSM 21395: Reactions with no subsystem
Organism: Bifidobacterium mongoliense DSM 21395
9 reactions and 12 genes.

1. ATP synthase (four protons for one ATP) (ATPS4), EC 3.6.3.14
   ADP [cytosol] + 4 H+ [extracellular space] + phosphate [cytosol] → ATP [cytosol] + H2O [cytosol] + 3 H+ [cytosol]
   Genes: unknown gene and g.239961.CDS.1220 and g.239961.CDS.1580 and g.239961.CDS.1475 and unknown genes and g.239961.CDS.988 and g.239961.CDS.1831 and unknown gene
   MetaNetX MNXR81785

2. Fe2 NAD oxidoreductase (FE2DH)
   2 Fe2+ + H+ + NAD+ ⇌ 2 Fe3+ + NADH  (cytosol)
   Genes: g.239961.CDS.16 or g.239961.CDS.2
   MetaNetX MNXR7459

3. biomass453
   0.0030965 10-Formyltetrahydrofolate + 0.0030965 2-Demethylmenaquinone 8 + 0.0030965 5-Methyltetrahydrofolate + 0.0030965 acyl carrier protein + 0.025011 Peptidoglycan polymer (n subunits) + 0.0030965 Adenosylcobalamin + 0.42793 L-alanine + 0.0030965 S-Adenosyl-L-methionine + 0.2467 L-arginine + 0.20083 L-asparagine + 0.20083 L-aspartate + 40.1102 ATP + 0.0030965 calcium(2+) + 0.0030965 Chloride + 0.010648 cardiolipin (tetraoctadecanoyl, n-C18:0) + 0.010648 cardiolipin (14-methyl-hexadecanoyl, anteiso-C17) + 0.010648 cardiolipin (15-methyl-hexadecanoyl, iso-C17) + 0.0030965 CoA + 0.0030965 Co2+ + 0.084104 CTP + 0.0030965 Cu2+ + 0.076146 L-cysteine + 0.011925 dATP + 0.020112 dCTP + 0.020112 dGTP + DNA replication + 0.011925 dTTP + 0.0030965 FAD + 0.0030965 Fe2+ + 0.0030965 Fe3+ + 0.21909 L-glutamine + 0.21909 L-glutamate + 0.50987 Glycine + 0.001806 glycerol teichoic acid (n=45), linked, unsubstituted + 0.001806 glycerol teichoic acid (n=45), linked, D-ala substituted + 0.001806 glycerol teichoic acid (n=45), linked, glucose substituted + 0.0030965 Reduced glutathione + 0.13541 GTP + 35.5403 H2O + 0.079264 L-histidine + 0.2418 L-isoleucine + 0.0030965 potassium + 0.37539 L-leucine + 0.28544 L-lysine + 0.1278 L-methionine + 0.0030965 magnesium + 0.0030965 Mn2+ + 0.0030965 Menaquinone 8 + 0.0030965 NAD+ + 0.0030965 NADP+ + 0.010648 phosphatidylethanolamine (dioctadecanoyl, n-C18:0) + 0.010648 Phosphatidylethanolamine (14-methyl-hexadecanoyl, anteiso-C17) + 0.010648 Phosphatidylethanolamine (15-methyl-hexadecanoyl, iso-C17) + 0.010648 Phosphatidylglycerol (dioctadecanoyl, n-C18:0) + 0.010648 Phosphatidylglycerol (14-methyl-hexadecanoyl, anteiso-C17) + 0.010648 Phosphatidylglycerol (15-methyl-hexadecanoyl, iso-C17) + 0.15452 L-phenylalanine + 0.0030965 Protoheme + 0.18435 L-proline + Protein biosynthesis + 0.0030965 Putrescine + 0.0030965 Pyridoxal 5-phosphate + 0.0030965 Ubiquinone-8 + 0.0030965 Riboflavin + RNA transcription + 0.17946 L-serine + 0.0030965 Siroheme + 0.0030965 sulfate + 0.0030965 Spermidine + 0.001885 minor teichoic acid (acetylgalactosamine glucose phosphate, n=30) + 0.0030965 5,6,7,8-Tetrahydrofolate + 0.0030965 Thiamine diphosphate + 0.21107 L-threonine + 0.047202 L-tryptophan + 0.12068 L-tyrosine + 0.025011 Undecaprenyl diphosphate + 0.090832 UTP + 0.35223 L-valine + 0.0030965 Zinc → 0.025011 Peptidoglycan polymer (n-1 subunits) + 40 ADP + 0.0030965 apoprotein + Produced biomass + 0.0030965 Cobinamide + 0.0030965 5,6-Dimethylbenzimidazole + 40 H+ + 39.9969 phosphate + 0.48459 Diphosphate  (cytosol)

4. flavin reductase (NAD) (FLVRx), EC 1.5.1.36, 1.5.1.41
   H+ + NADH + Riboflavin → NAD+ + Reduced riboflavin  (cytosol)
   Genes: g.239961.CDS.633
   MetaNetX MNXR82867

5. ferredoxin oxidoreductase (FRDOr), EC 1.18.1.2
   Reduced ferredoxin + NADP+ ⇌ Oxidized ferredoxin + H+ + NADPH  (cytosol)
   Genes: g.239961.CDS.62
   MetaNetX MNXR2293

6. hydrogenase (ubiquinone-8: 2 protons) (HYD1), EC 1.12.99.6
   Hydrogen [cytosol] + 2 H+ [cytosol] + Ubiquinone-8 [cytosol] → 2 H+ [extracellular space] + Ubiquinol-8 [cytosol]
   Genes: unknown genes and g.239961.CDS.650 and unknown genes
   MetaNetX MNXR69266

7. NADH dehydrogenase (menaquinone-8 & 0 protons) (NADH10), EC 1.6.5.3
   H+ + Menaquinone 8 + NADH → Menaquinol 8 + NAD+  (cytosol)
   Genes: g.239961.CDS.468 or g.239961.CDS.717
   MetaNetX MNXR83428

8. NADH dehydrogenase (ubiquinone-8 ) (NADH5), EC 1.6.5.3
   H+ + NADH + Ubiquinone-8 → NAD+ + Ubiquinol-8  (cytosol)
   Genes: g.239961.CDS.717 or g.239961.CDS.468
   MetaNetX MNXR83430

9. NADH dehydrogenase (demethylmenaquinone-8 & 0 protons) (NADH9), EC 1.6.5.3
   2-Demethylmenaquinone 8 + H+ + NADH → 2-Demethylmenaquinol 8 + NAD+  (cytosol)
   Genes: g.239961.CDS.468 or g.239961.CDS.717
   MetaNetX MNXR26765